Lysine biosynthesis in Anabaena cylindrica PCC 7122
Subsystem of KBase model GCF_000317695.1, a genome-scale metabolic model of Anabaena cylindrica PCC 7122. It holds 8 reactions and 7 genes.
The model file names no subsystems; reactions are grouped by the subsystem or pathway that their identifiers have in BiGG, VMH, KEGG or MetaCyc, so a group may be only a fragment of its pathway.

- LL-2,6-Diaminopimelate ⇌ meso-2,6-Diaminopimelate in the cytosol. LL-2,6-Diaminoheptanedioate 2-epimerase (EC 5.1.1.7), encoded by ANACY_RS05570.
- ATP + meso-2,6-Diaminopimelate + UDP-N-acetylmuramoyl-L-alanyl-D-glutamate → ADP + Phosphate + H+ + UDP-N-acetylmuramoyl-L-alanyl-D-gamma-glutamyl-meso-2-6-diaminopimelate in the cytosol. UDP-N-acetylmuramoyl-L-alanyl-D-glutamate:(L)-meso-2,6-diaminoheptanedioate gamma-ligase (ADP-forming) (EC 6.3.2.13), encoded by ANACY_RS15905.
- ATP + Ala-Ala + UDP-N-acetylmuramoyl-L-alanyl-D-gamma-glutamyl-meso-2-6-diaminopimelate → ADP + Phosphate + H+ + UDP-N-acetylmuramoyl-L-alanyl-D-glutamyl-6-carboxy-L-lysyl-D-alanyl- D-alanine in the cytosol. UDP-N-acetylmuramoyl-L-alanyl-D-glutamyl-meso-2,6-diaminoheptanedioate:D-alanyl-D-alanine ligase(ADP-forming) (EC 6.3.2.10, 6.3.2.15), no gene assigned.
- H+ + meso-2,6-Diaminopimelate → CO2 + L-Lysine in the cytosol. meso-2,6-diaminoheptanedioate carboxy-lyase (L-lysine-forming) (EC 4.1.1.20), encoded by ANACY_RS09385 and ANACY_RS21300.
- L-2-Amino-6-oxopimelate → H2O + H+ + tetrahydrodipicolinate in the cytosol. rxn03012 (EC 3.5.99.-), no gene assigned.
- 2-Oxoglutarate + LL-2,6-Diaminopimelate ⇌ H2O + L-Glutamate + H+ + tetrahydrodipicolinate in the cytosol. LL-2,6-diaminoheptanedioate:2-oxoglutarate aminotransferase (EC 2.6.1.83), encoded by ANACY_RS24440.
- H2O + Acetyl-CoA + 2-Oxoglutarate → CoA + H+ + Homocitrate in the cytosol. acetyl-CoA:2-oxoglutarate C-acetyltransferase (thioester-hydrolysing, carboxymethyl forming) (EC 2.3.3.14, 4.1.3.21), encoded by ANACY_RS12215 and ANACY_RS01055.
- NADPH + H+ + Dihydrodipicolinate → NADP + tetrahydrodipicolinate in the cytosol. 2,3,4,5-Tetrahydrodipicolinate:NADP+ oxidoreductase (EC 1.3.1.26), no gene assigned.